Galactose metabolism in Dehalococcoides sp. (strain VS)
Subsystem of Path2Models BMID000000140274, a genome-scale metabolic model of Dehalococcoides sp. (strain VS). It holds 7 reactions and 3 genes.
The model assigns no subsystems; reactions are grouped by the KEGG pathway of their KEGG reaction, so a group may be only a fragment of its pathway. Arrows are two-way because the pipeline did not curate directions.

1. ATP:alpha-D-glucose 6-phosphotransferase (MNXR14890_i), EC 2.7.1.1, 2.7.1.2
   H(+) + alpha-D-glucose 6-phosphate(2-) + ADP ⇌ ATP + alpha-D-glucose  (intracellular)
   Genes: DhcVS_49
   KEGG R01786

2. alpha-D-Glucose 6-phosphate phosphohydrolase (MNXR14892_i), EC 3.1.3.9
   H2O + alpha-D-glucose 6-phosphate(2-) ⇌ phosphate + alpha-D-glucose  (intracellular)
   Genes: DhcVS_49
   KEGG R01788

3. ATP:D-tagatose-6-phosphate 1-phosphotransferase (MNXR4173_i), EC 2.7.1.11, 2.7.1.144, 2.7.1.145, 2.7.1.56
   H(+) + D-tagatose 1,6-bisphosphate + ADP ⇌ ATP + D-tagatofuranose 6-phosphate(2-)  (intracellular)
   Genes: DhcVS_1128
   KEGG R03236

4. CTP:D-Tagatose 6-phosphate 1-phosphotransferase (MNXR59463_i), EC 2.7.1.11
   2 H(+) + D-tagatose 1,6-bisphosphate + CDP ⇌ CTP(3-) + D-tagatofuranose 6-phosphate(2-)  (intracellular)
   Genes: DhcVS_1128
   KEGG R03237

5. UTP:D-Tagatose 6-phosphate 1-phosphotransferase (MNXR59464_i), EC 2.7.1.11
   2 H(+) + D-tagatose 1,6-bisphosphate + UDP ⇌ UTP (3-) + D-tagatofuranose 6-phosphate(2-)  (intracellular)
   Genes: DhcVS_1128
   KEGG R03238

6. ITP:D-Tagatose 6-phosphate 1-phosphotransferase (MNXR59465_i), EC 2.7.1.11
   2 H(+) + D-tagatose 1,6-bisphosphate + IDP ⇌ ITP(3-) + D-tagatofuranose 6-phosphate(2-)  (intracellular)
   Genes: DhcVS_1128
   KEGG R03239

7. D-tagatose 1,6-bisphosphate D-glyceraldehyde-3-phosphate-lyase (glycerone-phosphate-forming) (MNXR5031_i), EC 4.1.2.40
   D-tagatose 1,6-bisphosphate ⇌ D-glyceraldehyde 3-phosphate + glycerone phosphate  (intracellular)
   Genes: DhcVS_1127
   KEGG R01069